Pantothenate and CoA biosynthesis - Pseudarthrobacter sp. Fe7
KEGG pathway psfe00770
Organism: Pseudarthrobacter sp. Fe7 (Prokaryotes > Bacteria > Actinomycetota > Pseudarthrobacter)
Projected from a reference pathway through KEGG orthologs, so not all of it need apply to this organism.
Only part of this genome's gene assignments is listed here.
Class: Metabolism > Metabolism of cofactors and vitamins

## Reactions
- Pantetheine 4'-phosphate <=> Dephospho-CoA. ATP + Pantetheine 4'-phosphate <=> Diphosphate + Dephospho-CoA (R03035, EC 2.7.7.3). Catalysed by pantetheine-phosphate adenylyltransferase: coaD (NG819_11790).
- Dephospho-CoA => CoA. ATP + Dephospho-CoA <=> ADP + CoA (R00130, EC 2.7.1.24). Catalysed by dephospho-CoA kinase: coaE (NG819_14065).
- (S)-2-Acetolactate => (R)-2,3-Dihydroxy-3-methylbutanoate. (R)-2,3-Dihydroxy-3-methylbutanoate + NADP+ <=> (S)-2-Acetolactate + NADPH + H+ (R04439, EC 1.1.1.86). Catalysed by ketol-acid reductoisomerase: ilvC (NG819_11620).
- (R)-2,3-Dihydroxy-3-methylbutanoate => 3-Methyl-2-oxobutanoic acid. (R)-2,3-Dihydroxy-3-methylbutanoate <=> 3-Methyl-2-oxobutanoic acid + H2O (R04441, EC 4.2.1.9). Catalysed by dihydroxy-acid dehydratase: ilvD (NG819_06135), ilvD (NG819_11605).
